Propanoate metabolism in Fructilactobacillus fructivorans
Subsystem of Lactobacillus fructivorans KCTC 3543 = DSM 20203 (Tjmoutinho/Lactobacillus), a genome-scale metabolic model of Fructilactobacillus fructivorans. It holds 6 reactions and 6 genes.
The model file names no subsystems; reactions are grouped by the subsystem or pathway that their identifiers have in BiGG, VMH, KEGG or MetaCyc, so a group may be only a fragment of its pathway.

reaction | equation | compartment | EC | gene rule | PMID
rxn00678_c: (S)-2-Methyl-3-oxopropanoyl-CoA:pyruvate carboxyltransferase | Pyruvate + D-methylmalonyl-CoA ⇌ Oxaloacetate + Propionyl-CoA | cytosol | 2.1.3.1 | 941770_._4_._peg_._522 | -
rxn00258_c: Malonyl-CoA:pyruvate carboxytransferase | Pyruvate + Malonyl-CoA ⇌ Acetyl-CoA + Oxaloacetate | cytosol | 2.1.3.1 | 941770_._4_._peg_._522 | -
rxn00670_c: propanoyl-CoA:phosphate propanoyltransferase | Phosphate + Propionyl-CoA ⇌ CoA + Propionyl phosphate | cytosol | 2.3.1.-, 2.3.1.222, 2.3.1.8 | 941770_._4_._peg_._785 | -
rxn00985_c: ATP:propanoate phosphotransferase | ATP + Propionate ⇌ ADP + Propionyl phosphate | cytosol | 2.7.2.1, 2.7.2.15 | 941770_._4_._peg_._906 | -
rxn00532_c: 3-oxopropanoate:NADP+ oxidoreductase (CoA-malonylating) | NADP + CoA + 3-Oxopropanoate ⇌ NADPH + H+ + Malonyl-CoA | cytosol | 1.2.1.-, 1.2.1.18, 1.2.1.75 | 941770_._4_._peg_._1186 | -
rxn00741_c: 2-Hydroxybutyrate:NAD+ oxidoreductase | NAD + 2-Hydroxybutyrate ⇌ NADH + H+ + 2-Oxobutyrate | cytosol | 1.1.1.27 | 941770_._4_._peg_._1289 or 941770_._4_._peg_._925 | -